Pentose and glucuronate interconversions in Streptococcus pneumoniae GA41277
Subsystem of AGORA2 Streptococcus pneumoniae GA41277, a genome-scale metabolic model of Streptococcus pneumoniae GA41277, version 2.01. It holds 7 reactions and 4 genes.

- L-arabinitol + NADP+ <-> L-arabinose + H+ + NADPH in the cytosol. L-arabinitol:NADP oxidoreductase (EC 1.1.1.21), encoded by SPAR67_RS10485.
- L-arabinose <-> L-Ribulose in the cytosol. L-arabinose isomerase (EC 5.3.1.4), no gene assigned.
- 2-Dehydro-3-deoxy-D-gluconate + ATP -> 2-Dehydro-3-deoxy-D-gluconate 6-phosphate + ADP + H+ in the cytosol. 2-dehydro-3-deoxygluconokinase (EC 2.7.1.178, 2.7.1.45), encoded by SPAR67_RS0102715.
- phosphate + GDP-L-galactose -> D-galactopyranose 1-phosphate + GDP + H+ in the cytosol. GDP-L-galactose phosphorylase irreversible, no gene assigned.
- L-Ribulose 5-phosphate <-> L-Xylulose 5-phosphate in the cytosol. L-ribulose-5-phosphate 3-epimerase (EC 5.1.3.22, 5.-.-.-), encoded by 760808.3.2000_38.peg.
- L-Ribulose 5-phosphate <-> D-xylulose 5-phosphate(2-) in the cytosol. L-ribulose-phosphate 4-epimerase (EC 5.1.3.4), encoded by SPAR67_RS13625.
- aldehydo-D-xylose <-> D-xylulose in the cytosol. xylose isomerase (EC 5.3.1.5), no gene assigned.